One subsystem of Andres (Talon-Jost/SynCom), a genome-scale metabolic model of an organism or community that the file does not name: 6 reactions and 24 genes.

1. L-Tryptophan:2-oxoglutarate aminotransferase, EC 2.6.1.1, 2.6.1.57, 2.6.1.27
   2-Oxoglutarate + L-Tryptophan <=> L-Glutamate + Indolepyruvate  (cytosol)
   Genes: gnl_DSMZ_unitig_0_quiver_consensus_1770582_1769404 or gnl_DSMZ_unitig_0_quiver_consensus_2192522_2191335 or gnl_DSMZ_unitig_0_quiver_consensus_2870166_2871335 or gnl_DSMZ_unitig_0_quiver_consensus_5785634_5786785

2. L-Phenylalanine:2-oxoglutarate aminotransferase, EC 2.6.1.57
   2-Oxoglutarate + L-Phenylalanine <=> L-Glutamate + Phenylpyruvate  (cytosol)
   Genes: gnl_DSMZ_unitig_0_quiver_consensus_1770582_1769404 or gnl_DSMZ_unitig_0_quiver_consensus_2192522_2191335 or gnl_DSMZ_unitig_0_quiver_consensus_2870166_2871335 or gnl_DSMZ_unitig_0_quiver_consensus_5785634_5786785

3. 5-Hydroxy-L-tryptophan:2-oxoglutarate aminotransferase, EC 2.6.1.1, 2.6.1.57, 2.6.1.27
   2-Oxoglutarate + 5-Hydroxy-L-tryptophan <=> L-Glutamate + 5-Hydroxyindolepyruvate  (cytosol)
   Genes: gnl_DSMZ_unitig_0_quiver_consensus_1770582_1769404 or gnl_DSMZ_unitig_0_quiver_consensus_2192522_2191335 or gnl_DSMZ_unitig_0_quiver_consensus_2870166_2871335 or gnl_DSMZ_unitig_0_quiver_consensus_5785634_5786785

4. phenylpyruvate carboxy-lyase (phenylacetaldehyde-forming), EC 4.1.1.43
   H+ + Phenylpyruvate => CO2 + alpha-Tolualdehyde  (cytosol)
   Genes: gnl_DSMZ_unitig_0_quiver_consensus_2559706_2558714

5. Phenylacetaldehyde:NAD+ oxidoreductase, EC 1.2.1.5
   H2O + NAD + alpha-Tolualdehyde <=> H+ + NADH + PACT  (cytosol)
   Genes: gnl_DSMZ_unitig_0_quiver_consensus_1266793_1265372 or gnl_DSMZ_unitig_0_quiver_consensus_1271596_1270181 or gnl_DSMZ_unitig_0_quiver_consensus_2336076_2337554 or gnl_DSMZ_unitig_0_quiver_consensus_240730_242166 or gnl_DSMZ_unitig_0_quiver_consensus_2675802_2677316 or gnl_DSMZ_unitig_0_quiver_consensus_3129274_3130752 or gnl_DSMZ_unitig_0_quiver_consensus_3474537_3475964 or gnl_DSMZ_unitig_0_quiver_consensus_3929091_3930542 or gnl_DSMZ_unitig_0_quiver_consensus_398703_397282 or gnl_DSMZ_unitig_0_quiver_consensus_4062040_4060589 or gnl_DSMZ_unitig_0_quiver_consensus_4098407_4096932 or gnl_DSMZ_unitig_0_quiver_consensus_4192410_4190968 or gnl_DSMZ_unitig_0_quiver_consensus_4339104_4340543 or gnl_DSMZ_unitig_0_quiver_consensus_5575875_5574460 or gnl_DSMZ_unitig_0_quiver_consensus_5932850_5931411 or gnl_DSMZ_unitig_0_quiver_consensus_6231957_6233459 or gnl_DSMZ_unitig_0_quiver_consensus_6529508_6530965 or gnl_DSMZ_unitig_0_quiver_consensus_6859512_6858040 or gnl_DSMZ_unitig_0_quiver_consensus_819159_820610

6. 3-(indol-3-yl)pyruvate carboxy-lyase [(2-indol-3-yl)acetaldehyde-forming], EC 4.1.1.43
   H+ + Indolepyruvate => CO2 + Indoleacetaldehyde  (cytosol)
   Genes: gnl_DSMZ_unitig_0_quiver_consensus_2559706_2558714

Genes: gnl_DSMZ_unitig_0_quiver_consensus_1770582_1769404, gnl_DSMZ_unitig_0_quiver_consensus_2192522_2191335, gnl_DSMZ_unitig_0_quiver_consensus_2870166_2871335, gnl_DSMZ_unitig_0_quiver_consensus_5785634_5786785, gnl_DSMZ_unitig_0_quiver_consensus_2559706_2558714, gnl_DSMZ_unitig_0_quiver_consensus_1266793_1265372, gnl_DSMZ_unitig_0_quiver_consensus_1271596_1270181, gnl_DSMZ_unitig_0_quiver_consensus_2336076_2337554, gnl_DSMZ_unitig_0_quiver_consensus_240730_242166, gnl_DSMZ_unitig_0_quiver_consensus_2675802_2677316, gnl_DSMZ_unitig_0_quiver_consensus_3129274_3130752, gnl_DSMZ_unitig_0_quiver_consensus_3474537_3475964, gnl_DSMZ_unitig_0_quiver_consensus_3929091_3930542, gnl_DSMZ_unitig_0_quiver_consensus_398703_397282, gnl_DSMZ_unitig_0_quiver_consensus_4062040_4060589, gnl_DSMZ_unitig_0_quiver_consensus_4098407_4096932, gnl_DSMZ_unitig_0_quiver_consensus_4192410_4190968, gnl_DSMZ_unitig_0_quiver_consensus_4339104_4340543, gnl_DSMZ_unitig_0_quiver_consensus_5575875_5574460, gnl_DSMZ_unitig_0_quiver_consensus_5932850_5931411, gnl_DSMZ_unitig_0_quiver_consensus_6231957_6233459, gnl_DSMZ_unitig_0_quiver_consensus_6529508_6530965, gnl_DSMZ_unitig_0_quiver_consensus_6859512_6858040, gnl_DSMZ_unitig_0_quiver_consensus_819159_820610

Subsystem: L-phenylalanine degradation II (anaerobic)